887712.6 (emmamglass/PATHGENN): Aminobenzoate degradation
Organism: Chlamydia trachomatis L2c
4 reactions and 5 genes.
The model file names no subsystems; reactions are grouped by the subsystem or pathway that their identifiers have in BiGG, VMH, KEGG or MetaCyc, so a group may be only a fragment of its pathway.
Gene identifiers with a prefix, such as cta:CTA_0240, appear to be sequence matches in KEGG and can belong to other species.

1. 4-Hydroxybenzoate Carboxy-Lyase (Phenol-Forming), EC 4.1.1.61
   4-Hydroxybenzoate + H+ -> Phenol + CO2  (cytosol)
   Genes: cta:CTA_0240 or ctb:CTL0340

2. vanillin:NAD oxidoreductase, EC 1.2.1.67
   Vanillin + H2O + NAD <-> NADH + 2 H+ + Vanillate  (cytosol)
   Genes: phr:C6569_00880

3. vanillate:oxygen oxidoreductase (demethylating), EC 1.14.13.82
   Vanillate + NADH + O2 + H+ -> Formaldehyde + Protocatechuate + H2O + NAD  (cytosol)
   Genes: mme:Marme_1173

4. Acylamide aminohydrolase, EC 3.5.1.4
   Benzamide + H2O -> Benzoate + NH3  (cytosol)
   Genes: lagg:B0E33_10030